AGORA2 Escherichia coli KTE107: Glutamate metabolism
Organism: Escherichia coli KTE107
13 reactions and 28 genes.

- D-Glutamate <-> 5-Oxo-D-proline + H2O in the cytosol. D-Glutamate hydro-lyase (cyclizing), encoded by A1WS_RS08285.
- D-Glutamate <-> L-glutamate in the cytosol. glutamate racemase (EC 5.1.1.3), encoded by 1182703.3.3127.peg or 1182703.3.4777.peg. MetaNetX MNXR31606.
- 4-Aminobutanoate + 2-Oxoglutarate <-> L-glutamate + Succinic semialdehyde in the cytosol. 4-aminobutyrate transaminase (EC 2.6.1.19), encoded by A1WS_RS14885 or A1WS_RS07885. MetaNetX MNXR30569.
- 2-Oxoglutarate + L-alanine <-> L-glutamate + Pyruvate in the cytosol. L-Alanine Transaminase (EC 2.6.1.2), encoded by 1182703.3.2922.peg. Rhea 19456; KEGG R00258; MetaNetX MNXR95698.
- ATP + L-glutamate + H+ <-> ADP + L-Glutamyl 1-phosphate in the cytosol. ATP:L-glutamate 1-phosphotransferase, encoded by WP_000111269.1 or A1WS_RS06375.
- ATP + L-glutamate + Ammonium -> ADP + L-glutamine + H+ + phosphate in the cytosol. Glutamine Synthetase (EC 6.3.1.2), encoded by 1182703.3.4672_18.peg. Rhea 16172; KEGG R00253; MetaNetX MNXR100024.
- L-glutamine + H2O -> L-glutamate + Ammonium in the cytosol. glutaminase (EC 1.4.1.13, 1.4.7.1, 3.5.1.2, 3.5.1.38, 4.3.3.6, 6.3.4.2, 6.3.5.2, 6.3.5.4, 6.3.5.5), encoded by 1182703.3.1000.peg or 1182703.3.2175.peg. Rhea 15892; KEGG R00256; MetaNetX MNXR100030.
- L-glutamate + H+ -> 4-Aminobutanoate + CO2 in the cytosol. Glutamate Decarboxylase (EC 4.1.1.15), encoded by (A1WS_RS25985 or A1WS_RS27375 or WP_016246396.1 or A1WS_RS03550 or A1WS_RS13805) or (WP_000978651.1 or WP_001295380.1). Rhea 17788; KEGG R00261; MetaNetX MNXR95942.
- L-glutamate + H2O + NADP+ <-> 2-Oxoglutarate + H+ + NADPH + Ammonium in the cytosol. glutamate dehydrogenase (NADP) (EC 1.4.1.4), encoded by 1182703.3.2390_8.peg. MetaNetX MNXR82980.
- 2 L-glutamate + NADP+ <-> 2-Oxoglutarate + L-glutamine + H+ + NADPH in the cytosol. L-Glutamate:NADP+ oxidoreductase (transaminating) (EC 1.4.1.13), encoded by A1WS_RS04985 and (A1WS_RS08230 or A1WS_RS04980). MetaNetX MNXR31609.
- 2-Oxoglutarate + L-glutamine + H+ + NADH -> 2 L-glutamate + NAD+ in the cytosol. glutamate synthase (NADH2) (EC 1.4.1.13), encoded by 1182703.3.3147_2.peg or 1182703.3.3306_2.peg or 1182703.3.3657_2.peg or 1182703.3.4006_1.peg or 1182703.3.4007_2.peg. MetaNetX MNXR31608.
- 1-Pyrroline-5-carboxylate + 2 H2O + NAD+ -> L-glutamate + H+ + NADH in the cytosol. 1-pyrroline-5-carboxylate dehydrogenase (EC 1.5.1.12), encoded by A1WS_RS16450. MetaNetX MNXR69619.
- L-Glutamate 5-semialdehyde + H2O + NAD+ -> L-glutamate + 2 H+ + NADH in the cytosol. 1-pyrroline-5-carboxylate dehydrogenase (EC 1.5.1.12), encoded by A1WS_RS16450. MetaNetX MNXR32297.

Genes: A1WS_RS14885, A1WS_RS07885, 1182703.3.2922.peg, WP_000111269.1, A1WS_RS06375, 1182703.3.4672_18.peg, A1WS_RS25985, A1WS_RS27375, WP_016246396.1, A1WS_RS03550, A1WS_RS13805, WP_000978651.1, WP_001295380.1, 1182703.3.2390_8.peg, A1WS_RS08285, 1182703.3.1000.peg, 1182703.3.2175.peg, A1WS_RS04985, A1WS_RS08230, A1WS_RS04980, 1182703.3.3127.peg, 1182703.3.4777.peg, 1182703.3.3147_2.peg, 1182703.3.3306_2.peg, 1182703.3.3657_2.peg, 1182703.3.4006_1.peg, 1182703.3.4007_2.peg, A1WS_RS16450